One subsystem of Lactobacillus panis DSM 6035 (Tjmoutinho/Lactobacillus), a genome-scale metabolic model of Limosilactobacillus panis DSM 6035: 13 reactions and 10 genes.
The model file names no subsystems; reactions are grouped by the subsystem or pathway that their identifiers have in BiGG, VMH, KEGG or MetaCyc, so a group may be only a fragment of its pathway.

1. ATP:L-glutamate 5-phosphotransferase, EC 2.7.2.11
   ATP + L-Glutamate <=> ADP + L-Glutamyl 5-phosphate  (cytosol)
   Genes: 1423782_._3_._peg_._1635

2. L-glutamate-5-semialdehyde:NADP+ 5-oxidoreductase (phosphorylating), EC 1.2.1.41
   NADPH + H+ + L-Glutamyl 5-phosphate => NADP + Phosphate + L-Glutamate5-semialdehyde  (cytosol)
   Genes: 1423782_._3_._peg_._1636

3. L-glutamate 5-semialdehyde dehydratase (spontaneous)
   L-Glutamate5-semialdehyde => H2O + H+ + 1-Pyrroline-5-carboxylate  (cytosol)

4. L-Proline:NADP+ 5-oxidoreductase, EC 1.5.1.2
   NADP + L-Proline <=> NADPH + 2 H+ + 1-Pyrroline-5-carboxylate  (cytosol)
   Genes: 1423782_._3_._peg_._105

5. L-Proline:NAD+ 5-oxidoreductase, EC 1.5.1.2
   NAD + L-Proline <=> NADH + 2 H+ + 1-Pyrroline-5-carboxylate  (cytosol)
   Genes: 1423782_._3_._peg_._105

6. L-Ornithine:2-oxo-acid aminotransferase, EC 2.6.1.13
   L-Glutamate + L-Glutamate5-semialdehyde => 2-Oxoglutarate + Ornithine  (cytosol)

7. L-ornithine carboxy-lyase (putrescine-forming), EC 4.1.1.17
   Ornithine + H+ => CO2 + Putrescine  (cytosol)
   Genes: 1423782_._3_._peg_._1131

8. Creatinine iminohydrolase, EC 3.5.4.1, 3.5.4.21
   H2O + H+ + Creatinine <=> NH3 + N-Methylhydantoin  (cytosol)
   Genes: 1423782_._3_._peg_._541

9. 1-Pyrroline-4-hydroxy-2-carboxylate aminohydrolase (decyclizing), EC 3.5.4.22
   NH3 + 2,5-Dioxopentanoate => H2O + H+ + 1-Pyrroline-4-hydroxy-2-carboxylate  (cytosol)
   Genes: 1423782_._3_._peg_._1750

10. gamma-glutamyl-gamma aminobutyric acid dehydrogenase, EC 1.2.1.-
   H2O + NADP + gamma-glutamyl-gamma-butyraldehyde => NADPH + 2 H+ + gamma-Glutamyl-GABA  (cytosol)
   Genes: 1423782_._3_._peg_._2188

11. 4-Guanidinobutanamide amidohydrolase, EC 3.5.1.4
   H2O + 4-Guanidinobutanamide => NH3 + 4-Guanidinobutanoate  (cytosol)
   Genes: 1423782_._3_._peg_._106 or 1423782_._3_._peg_._1547

12. 4-aminobutanal:NAD+ 1-oxidoreductase, EC 1.2.1.-, 1.2.1.19, 1.2.1.3
   H2O + NAD + 4-Aminobutanal => NADH + 2 H+ + GABA  (cytosol)
   Genes: 1423782_._3_._peg_._2188 or 1423782_._3_._peg_._322

13. rxn05126, EC 1.2.1.-
   H2O + NAD + gamma-glutamyl-gamma-butyraldehyde => NADH + 2 H+ + gamma-Glutamyl-GABA  (cytosol)
   Genes: 1423782_._3_._peg_._2188

Subsystem: Arginine and proline metabolism